Ecoli_iJR904.glc.l3 (cnapy-org/metabolic-pathway-maps): genome-scale metabolic model of an organism or community that the file does not name (continued)
- Transport, Extracellulargene_association: (b4077)name: DAACS, glutamate or aspartate symport#ABBREVIATION:GltP#equation: glu-L[e] + h[e] ltgenes: Noneproteins: Noneconfidence_level: 0abbreviation: R_GLUt2rsynonyms: _0locus: b4077#ABBREVIATION:gltP#: 1, 0
- Threonine and Lysine Metabolismgene_association: (b0031)name: Dihydrodipicolinate reductase#ABBREVIATION:DapB#equation: [c] : 23dhdp + h + nadph -- nadp + thdpgenes: Noneproteins: Noneec_number: 1.3.1.26confidence_level: 0abbreviation: R_DHDPRysynonyms: _0locus: b0031#ABBREVIATION:dapB#ECNUMBERS:1.3.1.26#: 1, 0
- Transport, Extracellulargene_association: (b3455) and (b3454) and (b3460) and (b3457) and (b3456)name: ABC, branced chain AA #ABBREVIATION:LivM#equation: atp[c] + h2o[c] + val-L[e] -- adp[c] + h[c] + pi[c] + val-L[c]genes: Noneproteins: Noneconfidence_level: 0abbreviation: R_VALabcsynonyms: _0locus: b3460#ABBREVIATION:livJ#: 1, 0
- Cofactor and Prosthetic Group Biosynthesisgene_association: (b0131)name: Aspartate 1-decarboxylase#ABBREVIATION:PanD#equation: [c] : asp-L + h -- ala-B + co2genes: Noneproteins: Noneec_number: 4.1.1.11confidence_level: 0abbreviation: R_ASP1DCsynonyms: _0locus: b0131#ABBREVIATION:panD#ECNUMBERS:4.1.1.11#: 1, 0
- Putativegene_association: (b0521) or (b0323) or (b2874)name: putative carbamate kinase#ABBREVIATION:ArcCec#equation: [c] : atp + co2 + nh4 -- adp + cbp + (2) hgenes: Noneproteins: Noneec_number: 2.7.2.2confidence_level: 0abbreviation: R_CBMKsynonyms: _0locus: b2874#ABBREVIATION:yqeA#: 1, 0
- Transport, Extracellulargene_association: (b2148) and (b2150) and (b2149)name: ABC, galactose (membrane)#ABBREVIATION:MglC#equation: atp[c] + gal[e] + h2o[c] -- adp[c] + gal[c] + h[c] + pi[c]genes: Noneproteins: Noneconfidence_level: 0abbreviation: R_GALabcsynonyms: _0locus: b2150#ABBREVIATION:mglB#: 1, 0
- Valine, Leucine, and Isoleucine Metabolismgene_association: (b3670 and b3671) or (b0077 and b0078) or (b3768 and b3769 and b3767)name: acetolactate synthase III#ABBREVIATION:IlvH#equation: [c] : 2obut + h + pyr -- 2ahbut + co2genes: Noneproteins: Noneconfidence_level: 0abbreviation: R_ACHBSsynonyms: _0locus: b3769#ABBREVIATION:ilvM#ECNUMBERS:2.2.1.6#: 1, 0
- Alternate Carbon Metabolismgene_association: (b0759)name: UDP-glucose 4-epimerase#ABBREVIATION:GalE#equation: [c] : udpg ltgenes: Noneproteins: Noneec_number: 5.1.3.2confidence_level: 0abbreviation: R_UDPG4Esynonyms: _0locus: b0759#ABBREVIATION:galE#ECNUMBERS:5.1.3.2#: 1, 0
- Glycolysis/Gluconeogenesisgene_association: (b1773) or (b2097) or (b2925)name: putative fructose-bisphosphate aldolase#ABBREVIATION:B1773#equation: [c] : fdp ltgenes: Noneproteins: Noneec_number: 4.1.2.13confidence_level: 0abbreviation: R_FBAsynonyms: _0locus: b2925#ABBREVIATION:fbaA#ECNUMBERS:4.1.2.13#: 1, 0
- Methionine Metabolismgene_association: (b2687)name: S-ribosylhomocysteine cleavage enzyme#ABBREVIATION:LuxS#equation: [c] : rhcys -- dhptd + hcys-Lgenes: Noneproteins: Noneconfidence_level: 4abbreviation: R_RHCCEsynonyms: _0locus: b2687#ABBREVIATION:luxS#: 1, 0
- Transport, Extracellularequation: atp[c] + cys-L[e] + h2o[c] -- adp[c] + cys-L[c] + h[c] + pi[c]genes: Noneproteins: Noneconfidence_level: 0abbreviation: R_CYSabcsynonyms: _0gene_association: None: 1, 0
- Tyrosine, Tryptophan, and Phenylalanine Metabolismgene_association: (b3390) or (b0388)name: shikimate kinase II#ABBREVIATION:AroL#equation: [c] : atp + skm -- adp + h + skm5pgenes: Noneproteins: Noneec_number: 2.7.1.71confidence_level: 0abbreviation: R_SHKKsynonyms: _0locus: b3390#ABBREVIATION:aroK#ECNUMBERS:2.7.1.71#: 1, 0
- Cofactor and Prosthetic Group Biosynthesisgene_association: (b2400)name: Glutamyl-tRNA synthetase#ABBREVIATION:GltX#equation: [c] : atp + glu-L + trnaglu -- amp + glutrna + ppigenes: Noneproteins: Noneec_number: 6.1.1.17confidence_level: 0abbreviation: R_GLUTRSsynonyms: _0locus: b2400#ABBREVIATION:gltX#ECNUMBERS:6.1.1.17#: 1, 0
- Cofactor and Prosthetic Group Biosynthesisgene_association: (b1210)name: Glutamyl-tRNA reductase#ABBREVIATION:HemA#equation: [c] : glutrna + h + nadph -- glu1sa + nadp + trnaglugenes: Noneproteins: Noneconfidence_level: 0abbreviation: R_GLUTRRsynonyms: _0locus: b1210#ABBREVIATION:hemA#ECNUMBERS:1.2.1.-#: 1, 0
- Transport, Extracellulargene_association: (b1709) and (b0158) and (b3966) and (b1711)name: ABC vitamin B12 transporter (peri_bind)#ABBREVIATION:BtuF#equation: atp[c] + cbl1[e] + h2o[c] -- adp[c] + cbl1[c] + h[c] + pi[c]genes: Noneproteins: Noneconfidence_level: 4abbreviation: R_CBL1abcsynonyms: _0locus: b3966#ABBREVIATION:btuB#: 1, 0
- Purine and Pyrimidine Biosynthesisgene_association: (b4244 and b4245)name: Aspartate carbamoyltransferase#ABBREVIATION:PyrBec#equation: [c] : asp-L + cbp -- cbasp + h + pigenes: Noneproteins: Noneec_number: 2.1.3.2confidence_level: 0abbreviation: R_ASPCTsynonyms: _0locus: b4245#ABBREVIATION:pyrB#ECNUMBERS:2.1.3.2#: 1, 0
- Arginine and Proline Metabolismgene_association: (b0243)name: gamma-glutamylphosphate reductase#ABBREVIATION:ProA#equation: [c] : glu5p + h + nadph -- glu5sa + nadp + pigenes: Noneproteins: Noneec_number: 1.2.1.41confidence_level: 0abbreviation: R_G5SDsynonyms: _0locus: b0243#ABBREVIATION:proA#ECNUMBERS:1.2.1.41#: 1, 0
- Cofactor and Prosthetic Group Biosynthesisgene_association: (b0414)name: pyrimidine deaminase and pyrimidine reductase#ABBREVIATION:RibDec#equation: [c] : 25drapp + h + h2o -- 5apru + nh4genes: Noneproteins: Noneec_number: 3.5.4.26confidence_level: 0abbreviation: R_DHPPDA2synonyms: _0locus: b0414#ABBREVIATION:ribD#ECNUMBERS:3.5.4.26,-!-,1.1.1.193#: 1, 0
- Transport, Extracellulargene_association: (b4032) and (b4035) and (b4033) and (b4036) and (b4034)name: ABC maltose transport (atp_bind)#ABBREVIATION:MalK#equation: atp[c] + h2o[c] + malthx[e] -- adp[c] + h[c] + malthx[c] + pi[c]genes: Noneproteins: Noneconfidence_level: 4abbreviation: R_MALTHXabcsynonyms: _0locus: b4036#ABBREVIATION:lamB#: 1, 0
- Histidine Metabolismgene_association: (b2021)name: Histidinol phosphate aminotransferase#ABBREVIATION:HisC#equation: [c] : glu-L + imacp -- akg + hispgenes: Noneproteins: Noneec_number: 2.6.1.9confidence_level: 0abbreviation: R_HSTPTsynonyms: _0locus: b2021#ABBREVIATION:hisC#ECNUMBERS:2.6.1.9#: 1, 0
- Transport, Extracellularequation: _12ppd-S[e] ltgenes: Noneproteins: Noneconfidence_level: 3abbreviation: R_12PPDtsynonyms: _0gene_association: None: 1, 0
- Purine and Pyrimidine Biosynthesisgene_association: (b1131)name: Adenylosuccinate lyase#ABBREVIATION:PurB#equation: [c] : 25aics ltgenes: Noneproteins: Noneec_number: 4.3.2.2confidence_level: 0abbreviation: R_ADSL2rsynonyms: _0locus: b1131#ABBREVIATION:purB#ECNUMBERS:4.3.2.2#: 1, 0
- Cofactor and Prosthetic Group Biosynthesisequation: [c] : dhpmp + h2o -- dhnpt + pigenes: Noneproteins: Noneconfidence_level: 0abbreviation: R_DNMPPAsynonyms: _1gene_association: None: 1, 0
- Transport, Extracellulargene_association: (b3927)name: MIP channel, glycerol diffusion#ABBREVIATION:GlpF#equation: glyald[e] ltgenes: Noneproteins: Noneconfidence_level: 4abbreviation: R_GLYALDtsynonyms: _0locus: b3927#ABBREVIATION:glpF#: 1, 0
- Arginine and Proline Metabolismgene_association: (b0242)name: gamma-glutamate kinase#ABBREVIATION:ProB#equation: [c] : atp + glu-L -- adp + glu5pgenes: Noneproteins: Noneec_number: 2.7.2.11confidence_level: 0abbreviation: R_GLU5Ksynonyms: _0locus: b0242#ABBREVIATION:proB#ECNUMBERS:2.7.2.11#: 1, 0
- Cell Envelope Biosynthesisgene_association: (b0480)name: _5-nucleotidase / UDP-sugar hydrolase#ABBREVIATION:UshA#equation: [c] : h2o + u23ga -- (2) h + lipidX + umpgenes: Noneproteins: Noneconfidence_level: 0abbreviation: R_USHDsynonyms: _0locus: b0480#ABBREVIATION:ushA#ECNUMBERS:3.6.1.45#: 1, 0
- Alternate Carbon Metabolismgene_association: (b0061) or (b3583) or (b4198)name: L-ribulose-5-phosphate 4-epimerase#ABBREVIATION:SgaE#equation: [c] : ru5p-L ltgenes: Noneproteins: Noneec_number: 5.1.3.4confidence_level: 0abbreviation: R_RBP4Esynonyms: _0locus: b4198#ABBREVIATION:ulaF#ECNUMBERS:5.1.3.4#: 1, 0
- Membrane Lipid Metabolismgene_association: (b4160)name: Phosphatidylserine decarboxylase#ABBREVIATION:Psd#equation: [c] : h + (0.02) ps_EC -- co2 + (0.02) pe_ECgenes: Noneproteins: Noneec_number: 4.1.1.65confidence_level: 0abbreviation: R_PSD_ECsynonyms: _0locus: b4160#ABBREVIATION:psd#ECNUMBERS:4.1.1.65#: 1, 0
- Alternate Carbon Metabolismgene_association: (b0757) or (b2045)name: putative galactokinase#ABBREVIATION:WcaK#equation: [c] : atp + gal ltgenes: Noneproteins: Noneec_number: 2.7.1.6confidence_level: 0abbreviation: R_GALKrsynonyms: _0locus: b2045#ABBREVIATION:wcaK#: 1, 0
- Cell Envelope Biosynthesisgene_association: (b3821)name: Phospholipase A#ABBREVIATION:PldA#equation: [c] : h2o + (0.02) pg_EC -- (0.02) agpg_EC + h + (0.36) hdca + (0.07) hdcea + (0.5) ocdcea + (0.02) ttdca + (0.05) ttdceagenes: Noneproteins: Noneconfidence_level: 4abbreviation: R_PLIPA1synonyms: _0locus: b3821#ABBREVIATION:pldA#ECNUMBERS:3.1.1.32#: 1, 0
- Cell Envelope Biosynthesisgene_association: (b3821)name: Phospholipase A#ABBREVIATION:PldA#equation: [c] : h2o + (0.02) pc_EC -- (0.02) agpc_EC + h + (0.36) hdca + (0.07) hdcea + (0.5) ocdcea + (0.02) ttdca + (0.05) ttdceagenes: Noneproteins: Noneconfidence_level: 4abbreviation: R_PLIPA3synonyms: _0locus: b3821#ABBREVIATION:pldA#ECNUMBERS:3.1.1.32#: 1, 0
- Threonine and Lysine Metabolismgene_association: (b0186) or (b4131)name: lysine decarboxylase I#ABBREVIATION:CadA#equation: [c] : h + lys-L -- 15dap + co2genes: Noneproteins: Noneec_number: 4.1.1.18confidence_level: 0abbreviation: R_LYSDCsynonyms: _0locus: b4131#ABBREVIATION:cadA#ECNUMBERS:4.1.1.18#: 1, 0
- Cofactor and Prosthetic Group Biosynthesisgene_association: (b0595)name: Isochorismatase#ABBREVIATION:EntB#equation: [c] : h2o + ichor -- 23ddhb + pyrgenes: Noneproteins: Noneec_number: 3.3.2.1confidence_level: 0abbreviation: R_ICHORTsynonyms: _0locus: b0595#ABBREVIATION:entB#ECNUMBERS:3.3.2.1#: 1, 0
- Nucleotide Salvage Pathwaygene_association: (b2827)name: thymidylate synthetase#ABBREVIATION:ThyA#equation: [c] : dump + mlthf -- dhf + dtmpgenes: Noneproteins: Noneec_number: 2.1.1.45confidence_level: 0abbreviation: R_TMDSsynonyms: _4locus: b2827#ABBREVIATION:thyA#ECNUMBERS:2.1.1.45#: 1, 0
- Cell Envelope Biosynthesisgene_association: (b3787)name: UDP-N-acetyl-D-mannosaminuronate dehydrogenase#ABBREVIATION:WecC#equation: [c] : h2o + (2) nad + uacmam -- (3) h + (2) nadh + uacmamugenes: Noneproteins: Noneconfidence_level: 3abbreviation: R_UACMAMOsynonyms: _0locus: b3787#ABBREVIATION:rffD#ECNUMBERS:1.1.1.-#: 1, 0
- Folate Metabolismgene_association: (b0116) and (b2903) and (b2905) and (b2904)name: Glycine cleavage complex, T#ABBREVIATION:GcvT#equation: [c] : gly + nad + thf -- co2 + mlthf + nadh + nh4genes: Noneproteins: Noneconfidence_level: 0abbreviation: R_GLYCLsynonyms: _0locus: b2905#ABBREVIATION:gcvT#ECNUMBERS:2.1.2.10#: 1, 0
- Alternate Carbon Metabolismgene_association: (b2800) or (b2738)name: putative fuculose phosphate aldolase#ABBREVIATION:YgbL#equation: [c] : fc1p ltgenes: Noneproteins: Noneec_number: 4.1.2.17confidence_level: 0abbreviation: R_FCLPAsynonyms: _0locus: b2738#ABBREVIATION:ygbL#: 1, 0
- Cofactor and Prosthetic Group Biosynthesisgene_association: (b2947)name: glutathione synthase#ABBREVIATION:GshB#equation: [c] : atp + glucys + gly -- adp + gthrd + h + pigenes: Noneproteins: Noneec_number: 6.3.2.3confidence_level: 0abbreviation: R_GTHSsynonyms: _0locus: b2947#ABBREVIATION:gshB#ECNUMBERS:6.3.2.3#: 1, 0
- Alternate Carbon Metabolismgene_association: (b0331)name: _2-methylisocitrate lyase#ABBREVIATION:PrpB#equation: [c] : micit ltgenes: Noneproteins: Noneec_number: 4.1.3.30confidence_level: 2abbreviation: R_MCITL2synonyms: _2locus: b0331#ABBREVIATION:prpB#ECNUMBERS:4.1.3.30#: 1, 0
- Transport, Extracellulargene_association: (b1015)name: SSS, proline sodium symport#ABBREVIATION:PutPec#equation: na1[e] + pro-L[e] -- na1[c] + pro-L[c]genes: Noneproteins: Noneconfidence_level: 0abbreviation: R_PROt4synonyms: _0locus: b1015#ABBREVIATION:putP#: 1, 0
- Alternate Carbon Metabolismgene_association: (b1398)name: phenylacetyl-CoA ligase#ABBREVIATION:PaaK#equation: [c] : atp + coa + pac -- amp + phaccoa + ppigenes: Noneproteins: Noneec_number: 6.2.1.30confidence_level: 4abbreviation: R_PACCOALsynonyms: _0locus: b1398#ABBREVIATION:paaK#ECNUMBERS:6.2.1.30#: 1, 0
- Putative Transportersgene_association: (b0353)name: putative 3-(3-hydroxyphenyl)propionate and 3-hydroxycinnimate transporter, MFS#ABBREVIATION:MhpT#equation: _3hpppn[e] + h[e] ltgenes: Noneproteins: Noneconfidence_level: 2abbreviation: R_HPPPNt2rsynonyms: _0locus: b0353#ABBREVIATION:mhpT#: 1, 0
- Oxidative Phosphorylationgene_association: (b0894 and b0896 and b0895)name: anaerobic dimethyl sulfoxide reductase#ABBREVIATION:DmsABC#equation: [c] : dmso + mql8 -- dms + h2o + mqn8genes: Noneproteins: Noneconfidence_level: 4abbreviation: R_DMSOR1synonyms: _0locus: b0896#ABBREVIATION:dmsC#ECNUMBERS:1.8.99.-#: 1, 0
- Oxidative Phosphorylationgene_association: (b0894 and b0896 and b0895)name: anaerobic dimethyl sulfoxide reductase#ABBREVIATION:DmsABC#equation: [c] : 2dmmql8 + dmso -- 2dmmq8 + dms + h2ogenes: Noneproteins: Noneconfidence_level: 4abbreviation: R_DMSOR2synonyms: _0locus: b0896#ABBREVIATION:dmsC#ECNUMBERS:1.8.99.-#: 1, 0
- Alternate Carbon Metabolismgene_association: (b4267)name: L-idonate 5-dehydrogenase#ABBREVIATION:IdnD#equation: [c] : 5dglcn + h + nadph -- idon-L + nadpgenes: Noneproteins: Noneconfidence_level: 4abbreviation: R_IDOND2synonyms: _0locus: b4267#ABBREVIATION:idnD#ECNUMBERS:1.1.1.264#: 1, 0
- Membrane Lipid Metabolismgene_association: (b0418) or (b1278)name: Phosphatidylglycerol phosphate phosphatase B#ABBREVIATION:PgpBec#equation: [c] : h2o + (0.02) pgp_EC -- (0.02) pg_EC + pigenes: Noneproteins: Noneec_number: 3.1.3.27confidence_level: 0abbreviation: R_PGPP_ECsynonyms: _0locus: b1278#ABBREVIATION:pgpB#ECNUMBERS:3.1.3.27#: 1, 0
- Alternate Carbon Metabolismgene_association: (b0063)name: L-ribulokinase#ABBREVIATION:AraB#equation: [c] : atp + rbl-L -- adp + h + ru5p-Lgenes: Noneproteins: Noneec_number: 2.7.1.16confidence_level: 0abbreviation: R_RBK_L1synonyms: _0locus: b0063#ABBREVIATION:araB#ECNUMBERS:2.7.1.16#: 1, 0
- Alternate Carbon Metabolismgene_association: (b3553)name: _2-deto-D-gluconate reductase#ABBREVIATION:YiaE#equation: [c] : 2dhguln + h + nadh -- idon-L + nadgenes: Noneproteins: Noneconfidence_level: 3abbreviation: R_2DGULRxsynonyms: _0locus: b3553#ABBREVIATION:yiaE#ECNUMBERS:1.1.1.79,-!-,1.1.1.215#: 1, 0
- Alternate Carbon Metabolismgene_association: (b3553)name: _2-deto-D-gluconate reductase#ABBREVIATION:YiaE#equation: [c] : 2dhguln + h + nadph -- idon-L + nadpgenes: Noneproteins: Noneconfidence_level: 4abbreviation: R_2DGULRysynonyms: _0locus: b3553#ABBREVIATION:yiaE#ECNUMBERS:1.1.1.79,-!-,1.1.1.215#: 1, 0
- Membrane Lipid Metabolismgene_association: (b0185 and b3255 and b3256 and b2316)name: AcetylCoA carboxylase#ABBREVIATION:Acc#equation: [c] : accoa + atp + hco3 ltgenes: Noneproteins: Noneec_number: 6.4.1.2confidence_level: 0abbreviation: R_ACCOACrsynonyms: _0locus: b3256#ABBREVIATION:accC#ECNUMBERS:6.3.4.14#: 1, 0
- Alternate Carbon Metabolismgene_association: (b0347)name: _3-(3-hydroxy-phenyl)propionate hydroxylase#ABBREVIATION:MhpA#equation: [c] : 3hpppn + h + nadh + o2 -- dhpppn + h2o + nadgenes: Noneproteins: Noneconfidence_level: 4abbreviation: R_3HPPPNHsynonyms: _0locus: b0347#ABBREVIATION:mhpA#ECNUMBERS:1.14.13.-#: 1, 0
- Cell Envelope Biosynthesisgene_association: (b3729)name: Glucosamine fructose-6-phosphate aminotransferase (isomerizing)#ABBREVIATION:GlmS#equation: [c] : f6p + gln-L -- gam6p + glu-Lgenes: Noneproteins: Noneec_number: 2.6.1.16confidence_level: 0abbreviation: R_GF6PTAsynonyms: _0locus: b3729#ABBREVIATION:glmS#ECNUMBERS:2.6.1.16#: 1, 0
- Glycine and Serine Metabolismgene_association: (b2551)name: Serine Hydroxymethyltransferase#ABBREVIATION:GlyA#equation: [c] : ser-L + thf -- gly + h2o + mlthfgenes: Noneproteins: Noneec_number: 2.1.2.1confidence_level: 0abbreviation: R_GHMT2synonyms: _5locus: b2551#ABBREVIATION:glyA#ECNUMBERS:2.1.2.1#: 1, 0
- Transport, Extracellulargene_association: (b2415) and (b2416) and (b1818) and (b1819) and (b1817)name: PTS, mannose IID#ABBREVIATION:ManZ#equation: man[e] + pep[c] -- man6p[c] + pyr[c]genes: Noneproteins: Noneconfidence_level: 0abbreviation: R_MANptssynonyms: _0locus: b2416#ABBREVIATION:ptsI#ECNUMBERS:2.7.3.9#: 1, 0
- Nucleotide Salvage Pathwaygene_association: (b2143)name: cytidine/deoxycytidine deaminase#ABBREVIATION:Cdd#equation: [c] : cytd + h + h2o -- nh4 + urigenes: Noneproteins: Noneec_number: 3.5.4.5confidence_level: 0abbreviation: R_CYTDsynonyms: _0locus: b2143#ABBREVIATION:cdd#ECNUMBERS:3.5.4.5#: 1, 0
- Transport, Extracellulargene_association: (b2406)name: MFS, xanthosine H symporter#ABBREVIATION:XapB#equation: cytd[e] + h[e] ltgenes: Noneproteins: Noneconfidence_level: 4abbreviation: R_CYTDt2rsynonyms: _0locus: b2406#ABBREVIATION:xapB#: 1, 0
- Threonine and Lysine Metabolismgene_association: (b0003)name: Homoserine kinase#ABBREVIATION:ThrB#equation: [c] : atp + hom-L -- adp + h + phomgenes: Noneproteins: Noneec_number: 2.7.1.39confidence_level: 0abbreviation: R_HSKsynonyms: _0locus: b0003#ABBREVIATION:thrB#ECNUMBERS:2.7.1.39#: 1, 0
- Transport, Extracellulargene_association: (b0112) or (b0576)name: APC, phenylalanine H symport#ABBREVIATION:PheP#equation: h[e] + phe-L[e] ltgenes: Noneproteins: Noneconfidence_level: 0abbreviation: R_PHEt2rsynonyms: _0locus: b0576#ABBREVIATION:pheP#: 1, 0
- Glycolysis/Gluconeogenesisgene_association: (b3919)name: triosephosphate isomerase#ABBREVIATION:Tpi#equation: [c] : dhap ltgenes: Noneproteins: Noneec_number: 5.3.1.1confidence_level: 0abbreviation: R_TPIsynonyms: _0locus: b3919#ABBREVIATION:tpiA#ECNUMBERS:5.3.1.1#: 1, 0
- Alternate Carbon Metabolismgene_association: (b0335)name: Propionyl-CoA synthetase #ABBREVIATION:PrpE#equation: [c] : atp + coa + ppa -- adp + pi + ppcoagenes: Noneproteins: Noneec_number: 6.2.1.13confidence_level: 2abbreviation: R_ACCOALsynonyms: _1locus: b0335#ABBREVIATION:prpE#: 1, 0
- Cofactor and Prosthetic Group Biosynthesisgene_association: (b0421)name: Geranyltransferase#ABBREVIATION:IspA#equation: [c] : grdp + ipdp -- frdp + ppigenes: Noneproteins: Noneec_number: 2.5.1.10confidence_level: 0abbreviation: R_GRTTsynonyms: _0locus: b0421#ABBREVIATION:ispA#ECNUMBERS:2.5.1.10,-!-,2.5.1.1#: 1, 0
- Transport, Extracellularequation: _26dap-M[e] + atp[c] + h2o[c] -- 26dap-M[c] + adp[c] + h[c] + pi[c]genes: Noneproteins: Noneconfidence_level: 0abbreviation: R_DAPabcsynonyms: _0gene_association: None: 1, 0
- Alanine and Aspartate Metabolismgene_association: (b0928)name: aspartate aminotransferase#ABBREVIATION:AspC#equation: [c] : akg + asp-L ltgenes: Noneproteins: Noneec_number: 2.6.1.1confidence_level: 0abbreviation: R_ASPTAsynonyms: _29locus: b0928#ABBREVIATION:aspC#ECNUMBERS:2.6.1.1#: 1, 0
- Nucleotide Salvage Pathwaygene_association: (b2518)name: nucleoside diphosphate kinase#ABBREVIATION:Ndk#equation: [c] : atp + dadp ltgenes: Noneproteins: Noneec_number: 2.7.4.6confidence_level: 0abbreviation: R_NDPK8synonyms: _0locus: b2518#ABBREVIATION:ndk#ECNUMBERS:2.7.4.6#: 1, 0
- Cofactor and Prosthetic Group Biosynthesisgene_association: (b0639)name: Nicotinic acid mononucleotide adenyltransferase#ABBREVIATION:NadD#equation: [c] : atp + h + nmn -- nad + ppigenes: Noneproteins: Noneec_number: 2.7.7.1confidence_level: 0abbreviation: R_NMNATsynonyms: _0locus: b0639#ABBREVIATION:nadD#ECNUMBERS:2.7.7.18#: 1, 0
- Nucleotide Salvage Pathwaygene_association: (b2518)name: nucleoside diphosphate kinase#ABBREVIATION:Ndk#equation: [c] : atp + dudp ltgenes: Noneproteins: Noneec_number: 2.7.4.6confidence_level: 0abbreviation: R_NDPK6synonyms: _0locus: b2518#ABBREVIATION:ndk#ECNUMBERS:2.7.4.6#: 1, 0
- Nucleotide Salvage Pathwaygene_association: (b2518)name: nucleoside diphosphate kinase#ABBREVIATION:Ndk#equation: [c] : atp + dgdp ltgenes: Noneproteins: Noneec_number: 2.7.4.6confidence_level: 0abbreviation: R_NDPK5synonyms: _0locus: b2518#ABBREVIATION:ndk#ECNUMBERS:2.7.4.6#: 1, 0
- Nucleotide Salvage Pathwaygene_association: (b2518)name: nucleoside diphosphate kinase#ABBREVIATION:Ndk#equation: [c] : atp + dtdp ltgenes: Noneproteins: Noneec_number: 2.7.4.6confidence_level: 0abbreviation: R_NDPK4synonyms: _0locus: b2518#ABBREVIATION:ndk#ECNUMBERS:2.7.4.6#: 1, 0
- Nucleotide Salvage Pathwaygene_association: (b2518)name: nucleoside diphosphate kinase#ABBREVIATION:Ndk#equation: [c] : atp + cdp ltgenes: Noneproteins: Noneec_number: 2.7.4.6confidence_level: 0abbreviation: R_NDPK3synonyms: _0locus: b2518#ABBREVIATION:ndk#ECNUMBERS:2.7.4.6#: 1, 0
- Nucleotide Salvage Pathwaygene_association: (b2518)name: nucleoside diphosphate kinase#ABBREVIATION:Ndk#equation: [c] : atp + udp ltgenes: Noneproteins: Noneec_number: 2.7.4.6confidence_level: 0abbreviation: R_NDPK2synonyms: _0locus: b2518#ABBREVIATION:ndk#ECNUMBERS:2.7.4.6#: 1, 0
- Nucleotide Salvage Pathwaygene_association: (b2518)name: nucleoside diphosphate kinase#ABBREVIATION:Ndk#equation: [c] : atp + gdp ltgenes: Noneproteins: Noneec_number: 2.7.4.6confidence_level: 0abbreviation: R_NDPK1synonyms: _0locus: b2518#ABBREVIATION:ndk#ECNUMBERS:2.7.4.6#: 1, 0
- Nucleotide Salvage Pathwaygene_association: (b3640)name: dUTP pyrophosphatase#ABBREVIATION:Dutec#equation: [c] : dutp + h2o -- dump + h + ppigenes: Noneproteins: Noneec_number: 3.6.1.23confidence_level: 0abbreviation: R_DUTPDPsynonyms: _0locus: b3640#ABBREVIATION:dut#ECNUMBERS:3.6.1.23#: 1, 0
- Cofactor and Prosthetic Group Biosynthesisgene_association: (b0421)name: Geranyltransferase#ABBREVIATION:IspA#equation: [c] : dmpp + ipdp -- grdp + ppigenes: Noneproteins: Noneec_number: 2.5.1.1confidence_level: 0abbreviation: R_DMATTsynonyms: _0locus: b0421#ABBREVIATION:ispA#ECNUMBERS:2.5.1.10,-!-,2.5.1.1#: 1, 0
- Nucleotide Salvage Pathwaygene_association: (b1238)name: thimidine kinase#ABBREVIATION:Tdk#equation: [c] : atp + duri -- adp + dump + hgenes: Noneproteins: Noneconfidence_level: 0abbreviation: R_DURIK1synonyms: _0locus: b1238#ABBREVIATION:tdk#ECNUMBERS:2.7.1.21#: 1, 0
- Nucleotide Salvage Pathwaygene_association: (b0160)name: Deoxyguanosine triphosphate triphosphohydrolase#ABBREVIATION:Dgt#equation: [c] : gtp + h2o -- gsn + pppigenes: Noneproteins: Noneec_number: 3.1.5.1confidence_level: 4abbreviation: R_NTPTP2synonyms: _0locus: b0160#ABBREVIATION:dgt#ECNUMBERS:3.1.5.1#: 1, 0
- Transport, Extracellulargene_association: (b4077)name: DAACS, glutamate or aspartate symport#ABBREVIATION:GltP#equation: asp-L[e] + h[e] -- asp-L[c] + h[c]genes: Noneproteins: Noneconfidence_level: 0abbreviation: R_ASPt2synonyms: _0locus: b4077#ABBREVIATION:gltP#: 1, 0
- Transport, Extracellulargene_association: (b4138) or (b0621) or (b4123)name: dicarboxylate transporter#ABBREVIATION:DcuC#equation: fum[e] + succ[c] ltgenes: Noneproteins: Noneconfidence_level: 4abbreviation: R_SUCFUMtsynonyms: _0locus: b4138#ABBREVIATION:dcuA#: 1, 0
- Transport, Extracellulargene_association: (b0810) and (b0811) and (b0809)name: ABC, glutamine (atp)#ABBREVIATION:GlnQec#equation: atp[c] + gln-L[e] + h2o[c] -- adp[c] + gln-L[c] + h[c] + pi[c]genes: Noneproteins: Noneconfidence_level: 0abbreviation: R_GLNabcsynonyms: _0locus: b0811#ABBREVIATION:glnH#: 1, 0
- Citric Acid Cyclegene_association: (b0727) and (b0116) and (b0726)name: a-ketoglutarate, B#ABBREVIATION:SucBec#equation: [c] : akg + coa + nad -- co2 + nadh + succoagenes: Noneproteins: Noneconfidence_level: 0abbreviation: R_AKGDHsynonyms: _0locus: b0727#ABBREVIATION:sucB#ECNUMBERS:2.3.1.61#: 1, 0
- Alternate Carbon Metabolismgene_association: (b4119)name: alpha-galactosidase#ABBREVIATION:MelA#equation: [c] : h2o + melib -- gal + glc-Dgenes: Noneproteins: Noneec_number: 3.2.1.22confidence_level: 0abbreviation: R_GALS3synonyms: _1locus: b4119#ABBREVIATION:melA#ECNUMBERS:3.2.1.22#: 1, 0
- Valine, Leucine, and Isoleucine Metabolismgene_association: (b4054) or (b3770)name: Tyrosine aminotransferase#ABBREVIATION:TyrB#equation: [c] : 4mop + glu-L -- akg + leu-Lgenes: Noneproteins: Noneec_number: 2.6.1.42confidence_level: 0abbreviation: R_LEUTAisynonyms: _2locus: b4054#ABBREVIATION:tyrB#ECNUMBERS:2.6.1.57#: 1, 0
- Transport, Extracellulargene_association: (b0365) and (b0367) and (b0366)name: ABC taurine transporter (membrane)#ABBREVIATION:TauC#equation: atp[c] + h2o[c] + taur[e] -- adp[c] + h[c] + pi[c] + taur[c]genes: Noneproteins: Noneconfidence_level: 4abbreviation: R_TAURabcsynonyms: _0locus: b0367#ABBREVIATION:tauC#: 1, 0
- Alternate Carbon Metabolismgene_association: (b3417)name: maltodextrin phosphorylase#ABBREVIATION:MalP#equation: [c] : malthp + pi ltgenes: Noneproteins: Noneconfidence_level: 4abbreviation: R_MLTP3synonyms: _0locus: b3417#ABBREVIATION:malP#ECNUMBERS:2.4.1.1#: 1, 0
- Alternate Carbon Metabolismgene_association: (b0344) or (b2132)name: beta-D-galactosidase#ABBREVIATION:LacZ#equation: [c] : h2o + lcts -- gal + glc-Dgenes: Noneproteins: Noneec_number: 3.2.1.23confidence_level: 0abbreviation: R_LACZsynonyms: _0locus: b2132#ABBREVIATION:bglX#ECNUMBERS:3.2.1.21#: 1, 0
- Alternate Carbon Metabolismgene_association: (b0678)name: glucosamine-6-phosphate deaminase#ABBREVIATION:NagB#equation: [c] : gam6p + h2o -- f6p + nh4genes: Noneproteins: Noneec_number: 3.5.99.6confidence_level: 0abbreviation: R_G6PDAsynonyms: _0locus: b0678#ABBREVIATION:nagB#ECNUMBERS:3.5.99.6#: 1, 0
- Glycolysis/Gluconeogenesisgene_association: (b2779)name: enolase#ABBREVIATION:Eno#equation: [c] : 2pg ltgenes: Noneproteins: Noneec_number: 4.2.1.11confidence_level: 0abbreviation: R_ENOsynonyms: _0locus: b2779#ABBREVIATION:eno#ECNUMBERS:4.2.1.11#: 1, 0
- Transport, Extracellulargene_association: (b2406)name: MFS, xanthosine H symporter#ABBREVIATION:XapB#equation: h[e] + thymd[e] ltgenes: Noneproteins: Noneconfidence_level: 4abbreviation: R_THMDt2rsynonyms: _0locus: b2406#ABBREVIATION:xapB#: 1, 0
- Cell Envelope Biosynthesisgene_association: (b0096)name: UDP-3-O-acyl-N-acetylglucosamine deacetylase#ABBREVIATION:LpxC#equation: [c] : h2o + u3aga -- ac + u3hgagenes: Noneproteins: Noneconfidence_level: 0abbreviation: R_UHGADAsynonyms: _0locus: b0096#ABBREVIATION:lpxC#ECNUMBERS:3.5.1.-#: 1, 0
- Tyrosine, Tryptophan, and Phenylalanine Metabolismgene_association: (b4054) or (b0928)name: Tyrosine aminotransferase#ABBREVIATION:TyrB#equation: [c] : akg + tyr-L ltgenes: Noneproteins: Noneec_number: 2.6.1.5confidence_level: 0abbreviation: R_TYRTAsynonyms: _13locus: b4054#ABBREVIATION:tyrB#ECNUMBERS:2.6.1.57#: 1, 0
- Alternate Carbon Metabolismgene_association: (b4268) or (b3437)name: D-gluconate kinase II#ABBREVIATION:GntK#equation: [c] : atp + glcn -- 6pgc + adp + hgenes: Noneproteins: Noneec_number: 2.7.1.12confidence_level: 0abbreviation: R_GNKsynonyms: _0locus: b4268#ABBREVIATION:idnK#ECNUMBERS:2.7.1.12#: 1, 0
- Transport, Extracellulargene_association: (b3909)name: _2-keto-3-deoxy-D-gluconate transporter#ABBREVIATION:KdgT#equation: _2ddglcn[e] + h[e] ltgenes: Noneproteins: Noneconfidence_level: 4abbreviation: R_DDGLCNt2rsynonyms: _0locus: b3909#ABBREVIATION:kdgT#: 1, 0
- Cell Envelope Biosynthesisgene_association: (b3967)name: glutamate racemase#ABBREVIATION:MurI#equation: [c] : glu-D ltgenes: Noneproteins: Noneec_number: 5.1.1.3confidence_level: 0abbreviation: R_GLURsynonyms: _0locus: b3967#ABBREVIATION:murI#ECNUMBERS:5.1.1.3#: 1, 0
- Valine, Leucine, and Isoleucine Metabolismgene_association: (b3774)name: acetohydroxy acid isomeroreductase#ABBREVIATION:IlvCec#equation: [c] : alac-S + h + nadph -- 23dhmb + nadpgenes: Noneproteins: Noneec_number: 1.1.1.86confidence_level: 0abbreviation: R_KARA1isynonyms: _0locus: b3774#ABBREVIATION:ilvC#ECNUMBERS:1.1.1.86#: 1, 0
- Cofactor and Prosthetic Group Biosynthesisgene_association: (b0774)name: Adenosylmethionine-8-amino-7-oxonanoate aminotransferase#ABBREVIATION:BioAec#equation: [c] : 8aonn + amet ltgenes: Noneproteins: Noneec_number: 2.6.1.62confidence_level: 0abbreviation: R_AMAOTrsynonyms: _0locus: b0774#ABBREVIATION:bioA#ECNUMBERS:2.6.1.62#: 1, 0
- Nucleotide Salvage Pathwaygene_association: (b4238)name: ribonucleoside-triphosphate reductase#ABBREVIATION:NrdD#equation: [c] : trdrd + utp -- dutp + h2o + trdoxgenes: Noneproteins: Noneec_number: 1.17.4.2confidence_level: 0abbreviation: R_RNTR4synonyms: _0locus: b4238#ABBREVIATION:nrdD#ECNUMBERS:1.17.4.2#: 1, 0
- Nucleotide Salvage Pathwaygene_association: (b4238)name: ribonucleoside-triphosphate reductase#ABBREVIATION:NrdD#equation: [c] : gtp + trdrd -- dgtp + h2o + trdoxgenes: Noneproteins: Noneec_number: 1.17.4.2confidence_level: 0abbreviation: R_RNTR2synonyms: _0locus: b4238#ABBREVIATION:nrdD#ECNUMBERS:1.17.4.2#: 1, 0
- Nucleotide Salvage Pathwaygene_association: (b4238)name: ribonucleoside-triphosphate reductase#ABBREVIATION:NrdD#equation: [c] : ctp + trdrd -- dctp + h2o + trdoxgenes: Noneproteins: Noneec_number: 1.17.4.2confidence_level: 0abbreviation: R_RNTR3synonyms: _0locus: b4238#ABBREVIATION:nrdD#ECNUMBERS:1.17.4.2#: 1, 0
- Cysteine Metabolismgene_association: (b2764 and b2763)name: sulfite reductase#ABBREVIATION:CysIJ#equation: [c] : (3) h2o + h2s + (3) nadp ltgenes: Noneproteins: Noneec_number: 1.8.2.2confidence_level: 0abbreviation: R_SULRsynonyms: _0locus: b2764#ABBREVIATION:cysJ#ECNUMBERS:1.8.1.2,-!-,1.6.8.1#: 1, 0
- Pentose Phosphate Pathwaygene_association: (b2029)name: _6-phosphogluconate dehydrogenase, decarboxylating#ABBREVIATION:Gnd#equation: [c] : 6pgc + nadp -- co2 + nadph + ru5p-Dgenes: Noneproteins: Noneec_number: 1.1.1.44confidence_level: 0abbreviation: R_GNDsynonyms: _0locus: b2029#ABBREVIATION:gnd#ECNUMBERS:1.1.1.44#: 1, 0
- Alternate Carbon Metabolismgene_association: (b2799)name: L-12,-propanediol oxidoreductase#ABBREVIATION:FucO#equation: [c] : h + lald-L + nadh ltgenes: Noneproteins: Noneec_number: 1.1.1.77confidence_level: 0abbreviation: R_LCARSsynonyms: _2locus: b2799#ABBREVIATION:fucO#ECNUMBERS:1.1.1.77#: 1, 0
- Transport, Extracellulargene_association: (b2587)name: MFS, a-ketoglutarate H symporter#ABBREVIATION:KgtPec#equation: akg[e] + h[e] ltgenes: Noneproteins: Noneconfidence_level: 0abbreviation: R_AKGt2rsynonyms: _0locus: b2587#ABBREVIATION:kgtP#: 1, 0
- Membrane Lipid Metabolismgene_association: (b0180) and (b1095) and (b1288) and (b1093) or (b2323) and (b0180) and (b1288) and (b1093) or (b2323) and (b0954) and (b1288) and (b1093) or (b0954) and (b1095) and (b1288) and (b1093)name: beta-hydroxydecanoyl thioester dehydrase#ABBREVIATION:FabA#equation: [c] : actACP + (20) h + (6) malACP + (14) nadph -- (6) ACP + (6) co2 + (7) h2o + (14) nadp + palmACPgenes: Noneproteins: Noneconfidence_level: 0abbreviation: R_C160SNsynonyms: _0locus: b2323#ABBREVIATION:fabB#ECNUMBERS:2.3.1.41#: 1, 0
- Nucleotide Salvage Pathwaygene_association: (b0477)name: Insosine-guanosine kinase#ABBREVIATION:Gsk#equation: [c] : atp + gsn -- adp + gmp + hgenes: Noneproteins: Noneconfidence_level: 0abbreviation: R_GSNKsynonyms: _0locus: b0477#ABBREVIATION:gsk#ECNUMBERS:2.7.1.73#: 1, 0
- Transport, Extracellulargene_association: (b0751)name: NMN permease#ABBREVIATION:PnuCec#equation: nmn[e] -- nmn[c]genes: Noneproteins: Noneconfidence_level: 0abbreviation: R_NMNPsynonyms: _0locus: b0751#ABBREVIATION:pnuC#: 1, 0
- Glutamate metabolismgene_association: (b2957) or (b0485) or (b1812) or (b1524)name: p-aminobenzoate synthetase, component I#ABBREVIATION:PabBec#equation: [c] : gln-L + h2o -- glu-L + nh4genes: Noneproteins: Noneec_number: 3.5.1.2confidence_level: 4abbreviation: R_GLUNsynonyms: _0locus: b2957#ABBREVIATION:ansB#ECNUMBERS:3.5.1.1#: 1, 0
- Pyruvate Metabolismgene_association: (b1241)name: Acetaldehyde-CoA dehydrogenase#ABBREVIATION:AdhE#equation: [c] : accoa + (2) h + (2) nadh ltgenes: Noneproteins: Noneconfidence_level: 0abbreviation: R_ADHErsynonyms: _0locus: b1241#ABBREVIATION:adhE#ECNUMBERS:1.2.1.10,-!-,1.1.1.1#: 1, 0
- Membrane Lipid Metabolismgene_association: (b0180) and (b1095) and (b1288) and (b1093) or (b2323) and (b0180) and (b1093) and (b1288) or (b2323) and (b0954) and (b1093) and (b1288) or (b0954) and (b1095) and (b1093) and (b1288)name: beta-hydroxydecanoyl thioester dehydrase#ABBREVIATION:FabA#equation: [c] : actACP + (14) h + (4) malACP + (10) nadph -- (4) ACP + (4) co2 + ddcaACP + (5) h2o + (10) nadpgenes: Noneproteins: Noneconfidence_level: 0abbreviation: R_C120SNsynonyms: _0locus: b2323#ABBREVIATION:fabB#ECNUMBERS:2.3.1.41#: 1, 0
- Cofactor and Prosthetic Group Biosynthesisgene_association: (b0099) or (b1865)name: Dihydroneopterin triphosphate pyrophosphorylase#ABBREVIATION:NtpA#equation: [c] : ahdt + h2o -- dhpmp + h + ppigenes: Noneproteins: Noneconfidence_level: 0abbreviation: R_DNTPPAsynonyms: _1locus: b1865#ABBREVIATION:nudB#ECNUMBERS:3.6.1.-#: 1, 0
- Cofactor and Prosthetic Group Biosynthesisgene_association: (b3564)name: xylulokinase#ABBREVIATION:XylB#equation: [c] : atp + dxyl -- adp + dxyl5p + hgenes: Noneproteins: Noneconfidence_level: 4abbreviation: R_DXYLKsynonyms: _0locus: b3564#ABBREVIATION:xylB#ECNUMBERS:2.7.1.17,-!-,2.7.1.-#: 1, 0
- Transport, Extracellulargene_association: (b0692)name: APC, putrescine/ornithine antiporter#ABBREVIATION:PotEec#equation: orn[c] + ptrc[e] ltgenes: Noneproteins: Noneconfidence_level: 4abbreviation: R_PTRCORNt7synonyms: _1locus: b0692#ABBREVIATION:potE#: 1, 0
- Arginine and Proline Metabolismequation: [c] : dkmpp + (3) h2o -- 2kmb + for + (6) h + pigenes: Noneproteins: Noneconfidence_level: 1abbreviation: R_DKMPPD2synonyms: _0gene_association: None: 1, 0
- Purine and Pyrimidine Biosynthesisgene_association: (b1131)name: Adenylosuccinate lyase#ABBREVIATION:PurB#equation: [c] : dcamp ltgenes: Noneproteins: Noneec_number: 4.3.2.2confidence_level: 0abbreviation: R_ADSL1rsynonyms: _0locus: b1131#ABBREVIATION:purB#ECNUMBERS:4.3.2.2#: 1, 0
- Cofactor and Prosthetic Group Biosynthesisgene_association: (b0931)name: Nicotinate phosphoribosyltransferase#ABBREVIATION:PncB#equation: [c] : atp + h2o + nac + prpp -- adp + nicrnt + pi + ppigenes: Noneproteins: Noneec_number: 2.4.2.11confidence_level: 0abbreviation: R_NAMNPPsynonyms: _1locus: b0931#ABBREVIATION:pncB#ECNUMBERS:2.4.2.11#: 1, 0
- Pyruvate Metabolismgene_association: (b2297) or (b2458)name: putative phosphate acetyltransferase#ABBREVIATION:EutD#equation: [c] : accoa + pi ltgenes: Noneproteins: Noneec_number: 2.3.1.8confidence_level: 0abbreviation: R_PTArsynonyms: _0locus: b2458#ABBREVIATION:eutI#: 1, 0
- Arginine and Proline Metabolismgene_association: (b4254) or (b0273)name: Ornithine carbamoyltransferase I#ABBREVIATION:ArgI#equation: [c] : cbp + orn ltgenes: Noneproteins: Noneec_number: 2.1.3.3confidence_level: 0abbreviation: R_OCBTsynonyms: _0locus: b4254#ABBREVIATION:argI#ECNUMBERS:2.1.3.3#: 1, 0
- Nucleotide Salvage Pathwaygene_association: (b2066)name: uridine/cytidine kinase#ABBREVIATION:Udk#equation: [c] : cytd + gtp -- cmp + gdp + hgenes: Noneproteins: Noneconfidence_level: 0abbreviation: R_CYTDK2synonyms: _0locus: b2066#ABBREVIATION:udk#ECNUMBERS:2.7.1.48#: 1, 0